Biosynthesis of nucleotide sugars - Chrysoperla carnea
KEGG pathway ccrn01250
Organism: Chrysoperla carnea (Eukaryotes > Animals > Insects > other Insecta)
Genes are placed on KEGG's reference pathway by orthology. The organism may not use every step.
Class: Pathway map

UDP-GlcNAc biosynthesis, eukaryotes, Fru-6P => UDP-GlcNAc (module M00892, complete in this genome)
1. D-Fructose 6-phosphate => D-Glucosamine 6-phosphate. L-Glutamine + D-Fructose 6-phosphate <=> L-Glutamate + D-Glucosamine 6-phosphate (R00768, EC 2.6.1.16). Catalysed by glutamine---fructose-6-phosphate transaminase (isomerizing): 123297269.
2. D-Glucosamine 6-phosphate => N-Acetyl-D-glucosamine 6-phosphate. Acetyl-CoA + D-Glucosamine 6-phosphate <=> CoA + N-Acetyl-D-glucosamine 6-phosphate (R02058, EC 2.3.1.4). Catalysed by glucosamine-phosphate N-acetyltransferase: Gnpnat (123292085).
3. N-Acetyl-D-glucosamine 6-phosphate <=> N-Acetyl-alpha-D-glucosamine 1-phosphate (R08193, EC 5.4.2.3). Catalysed by phosphoacetylglucosamine mutase: nst (123299567).
4. N-Acetyl-alpha-D-glucosamine 1-phosphate => UDP-N-acetyl-alpha-D-glucosamine. UTP + N-Acetyl-alpha-D-glucosamine 1-phosphate <=> Diphosphate + UDP-N-acetyl-alpha-D-glucosamine (R00416, EC 2.7.7.23). Catalysed by UDP-N-acetylglucosamine/UDP-N-acetylgalactosamine diphosphorylase: mmy (123300199).

UDP-Glc biosynthesis, Glc => UDP-Glc (module M00549, complete in this genome)
1. alpha-D-Glucose => alpha-D-Glucose 6-phosphate. ATP + alpha-D-Glucose <=> ADP + alpha-D-Glucose 6-phosphate (R01786, EC 2.7.1.1). Catalysed by hexokinase: 123301681.
2. alpha-D-Glucose 6-phosphate => D-Glucose 1-phosphate. D-Glucose 1-phosphate <=> alpha-D-Glucose 6-phosphate (R00959, EC 5.4.2.2). Catalysed by phosphoglucomutase: Pgm2a (123294650), Pgm1 (123305985).
3. D-Glucose 1-phosphate => UDP-glucose. UTP + D-Glucose 1-phosphate <=> Diphosphate + UDP-glucose (R00289, EC 2.7.7.9). Catalysed by UTP--glucose-1-phosphate uridylyltransferase: 123293777, UGP (123297971).

GDP-Man biosynthesis, Man => GDP-Man (module M01015, complete in this genome)
1. D-Mannose => D-Mannose 6-phosphate. ATP + D-Mannose <=> ADP + D-Mannose 6-phosphate (R01326, EC 2.7.1.1). Catalysed by hexokinase: 123301681.
2. D-Mannose 6-phosphate <=> D-Mannose 1-phosphate (R01818, EC 5.4.2.8). Catalysed by phosphomannomutase: Pmm2 (123294971).
3. D-Mannose 1-phosphate => GDP-mannose. GTP + D-Mannose 1-phosphate <=> Diphosphate + GDP-mannose (R00885, EC 2.7.7.13). Catalysed by mannose-1-phosphate guanylyltransferase: Gmppa (123301455), Gmppb (123305904).

UDP-Gal biosynthesis, Gal => UDP-Gal (module M00554, complete in this genome)
1. alpha-D-Galactose => alpha-D-Galactose 1-phosphate. ATP + alpha-D-Galactose <=> ADP + alpha-D-Galactose 1-phosphate (R01092, EC 2.7.1.6). Catalysed by galactokinase: 123296881.
2. alpha-D-Galactose 1-phosphate => UDP-alpha-D-galactose. UDP-glucose + alpha-D-Galactose 1-phosphate <=> D-Glucose 1-phosphate + UDP-alpha-D-galactose (R00955, EC 2.7.7.12). Catalysed by UDPglucose--hexose-1-phosphate uridylyltransferase: Galt (123297551).

GDP-L-Fuc biosynthesis, GDP-Man => GDP-L-Fuc (module M01016, complete in this genome)
1. GDP-mannose => GDP-4-dehydro-6-deoxy-D-mannose. GDP-mannose <=> GDP-4-dehydro-6-deoxy-D-mannose + H2O (R00888, EC 4.2.1.47). Catalysed by GDPmannose 4,6-dehydratase: Gmd (123294677).
2. GDP-4-dehydro-6-deoxy-D-mannose => GDP-L-fucose. GDP-L-fucose + NADP+ <=> GDP-4-dehydro-6-deoxy-D-mannose + NADPH + H+ (R05692, EC 1.1.1.271). Catalysed by GDP-L-fucose synthase: Gmer (123299250).

UDP-Xyl/L-Ara biosynthesis, UDP-Glc => UDP-Xyl => UDP-L-Ala (module M00997, partly present)
1. UDP-glucose => UDP-glucuronate. UDP-glucose + H2O + 2 NAD+ <=> UDP-glucuronate + 2 NADH + 2 H+ (R00286, EC 1.1.1.22). Catalysed by UDPglucose 6-dehydrogenase: sgl (123295509).
2. UDP-glucuronate => UDP-D-xylose. UDP-glucuronate <=> UDP-D-xylose + CO2 (R01384, EC 4.1.1.35). Catalysed by UDP-glucuronate decarboxylase: Uxs (123306124).
3. UDP-D-xylose <=> UDP-L-arabinose. Reaction R01473. No gene is listed for this step.

Further reactions
* N-Acetyl-D-mannosamine 6-phosphate => N-Acetylneuraminate 9-phosphate. N-Acetylneuraminate 9-phosphate + Orthophosphate <=> N-Acetyl-D-mannosamine 6-phosphate + Phosphoenolpyruvate + H2O (R04435, EC 2.5.1.56, 2.5.1.57). Catalysed by sialic acid synthase: NANS (123298907).
* N-Acetylneuraminate <=> CMP-N-acetylneuraminate. CTP + N-Acetylneuraminate <=> Diphosphate + CMP-N-acetylneuraminate (R01117, EC 2.7.7.43). Catalysed by N-acylneuraminate/3-deoxy-D-glycero-D-galacto-nononate cytidylyltransferase: Csas (123296218).
* D-Fructose 6-phosphate <=> D-Mannose 6-phosphate. D-Mannose 6-phosphate <=> D-Fructose 6-phosphate (R00772, EC 5.3.1.8). Catalysed by mannose-6-phosphate isomerase: Mpi (123291439).
* N-Acetyl-alpha-D-galactosamine 1-phosphate => UDP-N-acetyl-D-galactosamine. UTP + N-Acetyl-alpha-D-galactosamine 1-phosphate <=> Diphosphate + UDP-N-acetyl-D-galactosamine (R10183, EC 2.7.7.83). Catalysed by UDP-N-acetylglucosamine/UDP-N-acetylgalactosamine diphosphorylase: mmy.
* D-Mannose 6-phosphate => 3-Deoxy-D-glycero-D-galacto-non-2-ulopyranosonate 9-phosphate. Phosphoenolpyruvate + D-Mannose 6-phosphate + H2O <=> 3-Deoxy-D-glycero-D-galacto-non-2-ulopyranosonate 9-phosphate + Orthophosphate (R11439, EC 2.5.1.132). Catalysed by sialic acid synthase: NANS.
* 3-Deoxy-D-glycero-D-galacto-non-2-ulopyranosonate => CMP-3-deoxy-D-glycero-D-galacto-non-2-ulopyranosonate. CTP + 3-Deoxy-D-glycero-D-galacto-non-2-ulopyranosonate <=> Diphosphate + CMP-3-deoxy-D-glycero-D-galacto-non-2-ulopyranosonate (R11441, EC 2.7.7.92). Catalysed by N-acylneuraminate/3-deoxy-D-glycero-D-galacto-nononate cytidylyltransferase: Csas.
* myo-Inositol => D-Glucuronate. myo-Inositol + Oxygen <=> D-Glucuronate + H2O (R01184, EC 1.13.99.1). Catalysed by inositol oxygenase: 123299778.
* N-Acetyl-D-glucosamine => N-Acetyl-D-glucosamine 6-phosphate. ATP + N-Acetyl-D-glucosamine <=> ADP + N-Acetyl-D-glucosamine 6-phosphate (R01201, EC 2.7.1.59). Catalysed by N-acetylglucosamine kinase: 123291377.
* UDP-glucose <=> UDP-alpha-D-galactose (R00291, EC 5.1.3.2). Catalysed by UDP-glucose 4-epimerase: Gale (123298291), 123298580.
* alpha-D-Glucose 6-phosphate <=> D-Fructose 6-phosphate (R13199, EC 5.3.1.9). Catalysed by glucose-6-phosphate isomerase: Pgi (123302392).
* D-Fructose => D-Fructose 6-phosphate. ATP + D-Fructose <=> ADP + D-Fructose 6-phosphate (R00760, EC 2.7.1.1). Catalysed by hexokinase: 123301681.
* D-Glucosamine => D-Glucosamine 6-phosphate. ATP + D-Glucosamine <=> ADP + D-Glucosamine 6-phosphate (R01961, EC 2.7.1.1). Catalysed by hexokinase: 123301681.
* N-Acetyl-D-galactosamine => N-Acetyl-alpha-D-galactosamine 1-phosphate. N-Acetyl-D-galactosamine + ATP <=> N-Acetyl-alpha-D-galactosamine 1-phosphate + ADP (R08967, EC 2.7.1.157). Catalysed by N-acetylgalactosamine kinase: Galk (123294834).

Modules complete in this genome
* UDP-Glc biosynthesis, Glc => UDP-Glc (M00549)
* UDP-Gal biosynthesis, Gal => UDP-Gal (M00554)
* UDP-GlcNAc biosynthesis, eukaryotes, Fru-6P => UDP-GlcNAc (M00892)
* GDP-L-Fuc biosynthesis, GDP-Man => GDP-L-Fuc (M01016)
* UDP-GlcNAc biosynthesis, GlcNAc => UDP-GlcNAc (M01003)
* GDP-Man biosynthesis, Man => GDP-Man (M01015)
* GDP-Man biosynthesis, Fru-6P => GDP-Man (M01000)
